425941.89 (emmamglass/ProbioticsAndWomensHealth): Nicotinate and nicotinamide metabolism
Organism: Hoylesella nanceiensis
13 reactions and 16 genes.
The model file names no subsystems; reactions are grouped by the subsystem or pathway that their identifiers have in BiGG, VMH, KEGG or MetaCyc, so a group may be only a fragment of its pathway.
Identifiers like pro:HMPREF0669_00661 are KEGG genes, often of other species, which seem to stand in for this genome's matching genes.

reaction | equation | compartment | EC | gene rule | PMID
rxn38696_c: Rxnbwi-19.X | ATP + NAD <-> NADP + ADP + H+ | cytosol | 2.7.1.23 | pro:HMPREF0669_00661 | -
rxn38181_c: NAD diphosphatase | H2O + NAD -> AMP + 2 H+ + Nicotinamide ribonucleotide | cytosol | 3.6.1.22, 3.6.1.9 | pro:HMPREF0669_00326 or pbt:ING2E5B_0323 | -
rxn35311_c: Atp:Nicotinamide-Nucleotide Adenylyltransferase, Nucleus | Nicotinamide ribonucleotide + ATP <-> NAD + PPi | cytosol | 2.7.7.1, 2.7.7.18 | vbc:C5Q97_19795 or pro:HMPREF0669_00744 | -
rxn30860_c: Nicotinamide ribonucleotide phosphohydrolase | H2O + Nicotinamide ribonucleotide <-> N-Ribosylnicotinamide + Phosphate | cytosol | 3.1.3.5 | pro:HMPREF0669_01936 or dun:FDZ78_08885 or mfn:Ga0123462_0850 or pro:HMPREF0669_01479 or ble:BleG1_3371 | -
rxn01646_c: N-Ribosylnicotinamide:orthophosphate ribosyltransferase | Phosphate + N-Ribosylnicotinamide <-> H+ + Nicotinamide + Ribose 1-phosphate | cytosol | 2.4.2.1 | pro:HMPREF0669_01603 | -
rxn38280_c: Nicotinamidase | Nicotinamide + H2O <-> NH3 + Niacin | cytosol | 3.5.1.19, 3.5.1.4 | pro:HMPREF0669_01040 | -
rxn31946_c: Nicotinate Phosphoribosyltransferase | PPi + Nicotinate ribonucleotide <-> Niacin + PRPP | cytosol | 2.4.2.11 | aaxa:NCTC10138_01451 or pro:HMPREF0669_00898 | -
rxn01647_c: Nicotinate D-ribonucleoside:orthophosphate ribosyltransferase | Nicotinate D-ribonucleoside + Phosphate <-> H+ + Niacin + Ribose 1-phosphate | cytosol | 2.4.2.1 | pro:HMPREF0669_01603 | -
rxn01669_c: Nicotinamide-D-ribonucleotide amidohydrolase | H2O + Nicotinamide ribonucleotide <-> NH3 + Nicotinate ribonucleotide | cytosol | 3.5.1.42 | pro:HMPREF0669_01630 | -
rxn35310_c: Atp:Nicotinamide-Nucleotide Adenylyltransferase, Nucleus | Nicotinate ribonucleotide + ATP -> Deamido-NAD + PPi | cytosol | 2.7.7.1, 2.7.7.18 | vbc:C5Q97_19795 or pro:HMPREF0669_00744 | -
rxn33083_c: Nad(+) Synthase (Glutamine-Hydrolysing) | H2O + ATP + L-Glutamine + Deamido-NAD -> NAD + PPi + AMP + L-Glutamate + 2 H+ | cytosol | 6.3.5.1 | pro:HMPREF0669_00557 | -
rxn02154_c: Deamino-NAD+ nucleotidohydrolase | H2O + Deamido-NAD <-> AMP + 2 H+ + Nicotinate ribonucleotide | cytosol | 3.6.1.22, 3.6.1.9 | pro:HMPREF0669_00326 or pbt:ING2E5B_0323 | -
rxn02400_c: Nicotinate D-ribonucleotide phosphohydrolase | H2O + Nicotinate ribonucleotide -> Nicotinate D-ribonucleoside + Phosphate | cytosol | 3.1.3.5 | pro:HMPREF0669_01936 or dun:FDZ78_08885 or mfn:Ga0123462_0850 or pro:HMPREF0669_01479 or ble:BleG1_3371 | -